Path2Models BMID000000142761: Lysine degradation
Organism: Streptococcus pyogenes MGAS1882
1 reaction and 3 genes.
The model assigns no subsystems; reactions are grouped by the KEGG pathway of their KEGG reaction, so a group may be only a fragment of its pathway. Arrows are two-way because the pipeline did not curate directions.

1. Acetyl-CoA:acetyl-CoA C-acetyltransferase (MNXR341_i), EC 2.3.1.16, 2.3.1.9
   CoA + acetoacetyl-CoA(4-) ⇌ 2 acetyl-CoA(4-)  (intracellular)
   Genes: MGAS1882_0155 or MGAS1882_0458 or MGAS1882_1301

Genes: MGAS1882_0155, MGAS1882_0458, MGAS1882_1301